mevalonate pathway I in an organism or community that the file does not name
Subsystem of GCA_040096145.1 (dienerlab/2026_strain_course), a genome-scale metabolic model of an organism or community that the file does not name. It holds 22 reactions and 5 genes.

- CoA + 3-Oxoadipyl-CoA -> Acetyl-CoA + Succinyl-CoA in the cytosol. Succinyl-CoA:acetyl-CoA C-acyltransferase (EC 2.3.1.16, 2.3.1.9), encoded by JBBMFH010000001_1_378 or JBBMFH010000024_1_6 or JBBMFH010000034_1_6 or JBBMFH010000047_1_14.
- 2 Acetyl-CoA <-> CoA + Acetoacetyl-CoA in the cytosol. Acetyl-CoA:acetyl-CoA C-acetyltransferase (EC 2.3.1.16, 2.3.1.9), encoded by JBBMFH010000001_1_378 or JBBMFH010000024_1_6 or JBBMFH010000034_1_6 or JBBMFH010000047_1_14.
- Acetyl-CoA + Propionyl-CoA <-> CoA + 2-Methylacetoacetyl-CoA in the cytosol. acetyl-CoA:propanoyl-CoA 2-C-acetyltransferase (EC 2.3.1.16, 2.3.1.9), encoded by JBBMFH010000001_1_378 or JBBMFH010000024_1_6 or JBBMFH010000034_1_6 or JBBMFH010000047_1_14.
- Acetyl-CoA + Butyryl-CoA <-> CoA + 3-Oxohexanoyl-CoA in the cytosol. butanoyl-CoA:acetyl-CoA C-butanoyltransferase (EC 2.3.1.16, 2.3.1.9), encoded by JBBMFH010000001_1_378 or JBBMFH010000024_1_6 or JBBMFH010000034_1_6 or JBBMFH010000047_1_14.
- Acetyl-CoA + Octanoyl-CoA <-> CoA + 3-Oxodecanoyl-CoA in the cytosol. Octanoyl-CoA:acetyl-CoA C-acyltransferase (EC 2.3.1.16, 2.3.1.9), encoded by JBBMFH010000001_1_378 or JBBMFH010000024_1_6 or JBBMFH010000034_1_6 or JBBMFH010000047_1_14.
- Acetyl-CoA + Myristoyl-CoA <-> CoA + 3-Oxopalmitoyl-CoA in the cytosol. myristoyl-CoA:acetylCoA C-myristoyltransferase (EC 2.3.1.16, 2.3.1.9), encoded by JBBMFH010000001_1_378 or JBBMFH010000024_1_6 or JBBMFH010000034_1_6 or JBBMFH010000047_1_14.
- Acetyl-CoA + Decanoyl-CoA <-> CoA + 3-Oxododecanoyl-CoA in the cytosol. Decanoyl-CoA:acetyl-CoA C-acyltransferase (EC 2.3.1.16, 2.3.1.9), encoded by JBBMFH010000001_1_378 or JBBMFH010000024_1_6 or JBBMFH010000034_1_6 or JBBMFH010000047_1_14.
- Acetyl-CoA + Hexanoyl-CoA <-> CoA + 3-Oxooctanoyl-CoA in the cytosol. Hexanoyl-CoA:acetyl-CoA C-acyltransferase (EC 2.3.1.16, 2.3.1.9), encoded by JBBMFH010000001_1_378 or JBBMFH010000024_1_6 or JBBMFH010000034_1_6 or JBBMFH010000047_1_14.
- CoA + Benzoyl acetyl-CoA <-> H+ + Acetyl-CoA + Benzoyl-CoA in the cytosol. rxn03796 (EC 2.3.1.16, 2.3.1.9), encoded by JBBMFH010000001_1_378 or JBBMFH010000024_1_6 or JBBMFH010000034_1_6 or JBBMFH010000047_1_14.
- Acetyl-CoA + Acyl-CoA <-> CoA + 3-Oxoacyl-CoA in the cytosol. Acyl-CoA:acetyl-CoA C-acyltransferase (EC 2.3.1.16, 2.3.1.9), encoded by JBBMFH010000001_1_378 or JBBMFH010000024_1_6 or JBBMFH010000034_1_6 or JBBMFH010000047_1_14.
- Acetyl-CoA + Lauroyl-CoA <-> CoA + 3-Oxotetradecanoyl-CoA in the cytosol. Lauroyl-CoA:acetyl-CoA C-acyltransferase (EC 2.3.1.16, 2.3.1.9), encoded by JBBMFH010000001_1_378 or JBBMFH010000024_1_6 or JBBMFH010000034_1_6 or JBBMFH010000047_1_14.
- Acetyl-CoA + OPC6-CoA <-> CoA + 3-Oxo-OPC8-CoA in the cytosol. rxn07681 (EC 2.3.1.16, 2.3.1.9), encoded by JBBMFH010000001_1_378 or JBBMFH010000024_1_6 or JBBMFH010000034_1_6 or JBBMFH010000047_1_14.
- Acetyl-CoA + OPC4-CoA <-> CoA + 3-Oxo-OPC6-CoA in the cytosol. rxn07685 (EC 2.3.1.16, 2.3.1.9), encoded by JBBMFH010000001_1_378 or JBBMFH010000024_1_6 or JBBMFH010000034_1_6 or JBBMFH010000047_1_14.
- Acetyl-CoA + (+)-7-Isojasmonic acid CoA <-> CoA + 3-Oxo-OPC4-CoA in the cytosol. rxn07689 (EC 2.3.1.16, 2.3.1.9), encoded by JBBMFH010000001_1_378 or JBBMFH010000024_1_6 or JBBMFH010000034_1_6 or JBBMFH010000047_1_14.
- Acetyl-CoA + (4Z,7Z,10Z,13Z,16Z,19Z)-Docosahexaenoyl-CoA <-> CoA + (6Z,9Z,12Z,15Z,18Z,21Z)-3-Oxotetracosahexa-6,9,12,15,18,21-enoyl-CoA in the cytosol. rxn07727 (EC 2.3.1.16, 2.3.1.9), encoded by JBBMFH010000001_1_378 or JBBMFH010000024_1_6 or JBBMFH010000034_1_6 or JBBMFH010000047_1_14.
- Acetyl-CoA + (4Z,7Z,10Z,13Z,16Z)-Docosapentaenoyl-CoA <-> CoA + (6Z,9Z,12Z,15Z,18Z)-3-Oxotetracosapenta-6,9,12,15,18-enoyl-CoA in the cytosol. rxn07743 (EC 2.3.1.16, 2.3.1.9), encoded by JBBMFH010000001_1_378 or JBBMFH010000024_1_6 or JBBMFH010000034_1_6 or JBBMFH010000047_1_14.
- CoA + 7-Methyl-3-oxo-6-octenoyl-CoA <-> Acetyl-CoA + 5-Methylhex-4-enoyl-CoA in the cytosol. 7-methyl-3-oxo-6-octenoyl-CoA:acetyl-CoA C-acyltransferase (EC 2.3.1.16, 2.3.1.9), encoded by JBBMFH010000001_1_378 or JBBMFH010000024_1_6 or JBBMFH010000034_1_6 or JBBMFH010000047_1_14.
- CoA + 5-Methyl-3-oxo-4-hexenoyl-CoA <-> H+ + Acetyl-CoA + Dimethylacryloyl-CoA in the cytosol. 3-methylcrotonyl-CoA:acetyl-CoA C-acyltransferase (EC 2.3.1.16, 2.3.1.9), encoded by JBBMFH010000001_1_378 or JBBMFH010000024_1_6 or JBBMFH010000034_1_6 or JBBMFH010000047_1_14.
- Isopentenyldiphosphate <-> DMAPP in the cytosol. Isopentenyl-diphosphate delta3-delta2-isomerase (EC 5.3.3.2), encoded by JBBMFH010000034_1_36.
- CoA + 3alpha,7alpha-Dihydroxy-5beta-24-oxocholestanoyl-CoA -> Propionyl-CoA + Chenodeoxyglycocholoyl-CoA in the cytosol. acetyl-CoA C-acyltransferase, putative / 3-ketoacyl-CoA thiolase, putative (EC 2.3.1.16, 2.3.1.9), encoded by JBBMFH010000001_1_378 or JBBMFH010000024_1_6 or JBBMFH010000034_1_6 or JBBMFH010000047_1_14.
- CoA + 3-Oxostearoyl-CoA -> H+ + Acetyl-CoA + Palmitoyl-CoA in the cytosol. 3-ketoacyl-CoA thiolase (EC 2.3.1.16, 2.3.1.9), encoded by JBBMFH010000001_1_378 or JBBMFH010000024_1_6 or JBBMFH010000034_1_6 or JBBMFH010000047_1_14.
- Isopentenyl phosphate <-> DMAP in the cytosol. Isopentenyl phosphate isomerase (EC 5.3.3.2), encoded by JBBMFH010000034_1_36.